Reactions with no subsystem in an organism or community that the file does not name (part 13 of 17)
Subsystem of nodulatedPlant (diCenzo-Lab/011_2023_Soybean_FBA), a genome-scale metabolic model of an organism or community that the file does not name. It holds 2409 reactions and 8792 genes.

1840. Root_R_RXN1F-20_p
   Root_ATP + Root_Mg+2 + Root_PROTOPORPHYRIN_IX + Root_WATER -> Root_ADP + Root_Mg-PROTOPORPHYRIN + 3 Root_PROTON + Root_Pi  (compartment p)
   Genes: Root_GN7V-42998 or Root_GN7V-47184 or Root_GN7V-47678 or Root_GN7V-50214 or Root_GN7V-51355 or Root_GN7V-53438 or Root_GN7V-56962 or Root_GN7V-58834 or Root_GN7V-59948 or Root_GN7V-63381 or Root_GN7V-64120

1841. Root_R_RXN-Mg-PROTOPORPHYRIN-METHYLESTER-SYN_p
   Root_Mg-PROTOPORPHYRIN + Root_S-ADENOSYLMETHIONINE -> Root_ADENOSYL-HOMO-CYS + Root_Mg-PROTOPORPHYRIN-MONOMETHYL-ESTER  (compartment p)
   Genes: Root_GN7V-66228 or Root_GN7V-61878 or Root_GN7V-63594

1842. Root_R_SULFATE-ADENYLYLTRANS-RXN_p
   Root_ATP + Root_PROTON + Root_SULFATE -> Root_APS + Root_PPI  (compartment p)
   Genes: Root_GN7V-45513 or Root_GN7V-49196 or Root_GN7V-48687 or Root_GN7V-45934

1843. Root_R_SULFITE-REDUCTASE-FERREDOXIN-RXN_p
   8 Root_PROTON + 6 Root_Reduced-ferredoxins + Root_SO3 -> Root_HS + 6 Root_Oxidized-ferredoxins + 3 Root_WATER  (compartment p)
   Genes: Root_GN7V-41969 or Root_GN7V-46385

1844. Root_R_ACSERLY-RXN_p
   Root_ACETYLSERINE + Root_HS -> Root_ACET + Root_CYS + Root_PROTON  (compartment p)
   Genes: Root_GN7V-50667 or Root_GN7V-42479 or Root_GN7V-51730 or Root_GN7V-63511 or Root_GN7V-57535 or Root_GN7V-44668 or Root_GN7V-56155 or Root_GN7V-49692 or Root_GN7V-42488 or Root_GN7V-63010 or Root_GN7V-52588 or Root_GN7V-63498 or Root_GN7V-47216 or Root_GN7V-42587 or Root_GN7V-47574 or Root_GN7V-54571 or Root_GN7V-56201 or Root_GN7V-48837 or Root_GN7V-58988

1845. Root_R_UROGENDECARBOX-RXN_p
   4 Root_PROTON + Root_UROPORPHYRINOGEN-III -> 4 Root_CARBON-DIOXIDE + Root_COPROPORPHYRINOGEN_III  (compartment p)
   Genes: Root_GN7V-57544 or Root_GN7V-43289 or Root_GN7V-54253 or Root_GN7V-54443

1846. Root_R_RXN0-5114_p
   Root_3-P-SERINE + Root_WATER -> Root_Pi + Root_SER  (compartment p)
   Genes: Root_GN7V-61152 or Root_GN7V-64505

1847. Root_R_RXN0-2382_p
   Root_INDOLE + Root_SER -> Root_TRP + Root_WATER  (compartment p)
   Genes: Root_GN7V-56753 or Root_GN7V-56577 or Root_GN7V-63395 or Root_GN7V-49636 or Root_GN7V-59000 or Root_GN7V-53307 or Root_GN7V-43081 or Root_GN7V-50066

1848. Root_R_SERINE-O-ACETTRAN-RXN_p
   Root_ACETYL-COA + Root_SER -> Root_ACETYLSERINE + Root_CO-A  (compartment p)
   Genes: Root_GN7V-44308 or Root_GN7V-44907 or Root_GN7V-51161 or Root_GN7V-52357 or Root_GN7V-53129 or Root_GN7V-54891 or Root_GN7V-55149 or Root_GN7V-57443 or Root_GN7V-62125 or Root_GN7V-63283 or Root_GN7V-63617 or Root_GN7V-63880

1849. Root_R_RIB5PISOM-RXN_p
   Root_RIBOSE-5P <-> Root_RIBULOSE-5P  (compartment p)
   Genes: Root_GN7V-65029 or Root_GN7V-65221 or Root_GN7V-65586 or Root_GN7V-44832 or Root_GN7V-49691 or Root_GN7V-49897 or Root_GN7V-51962 or Root_GN7V-57111

1850. Root_R_PHOSPHORIBULOKINASE-RXN_p
   Root_ATP + Root_RIBULOSE-5P -> Root_ADP + Root_D-RIBULOSE-15-P2 + Root_PROTON  (compartment p)
   Genes: Root_GN7V-45042 or Root_GN7V-46588

1851. Root_R_RIBULP3EPIM-RXN_p
   Root_RIBULOSE-5P <-> Root_XYLULOSE-5-PHOSPHATE  (compartment p)
   Genes: Root_GN7V-41309 or Root_GN7V-41776 or Root_GN7V-44965 or Root_GN7V-61836

1852. Root_R_2TRANSKETO-RXN_p
   Root_ERYTHROSE-4P + Root_XYLULOSE-5-PHOSPHATE <-> Root_FRUCTOSE-6P + Root_GAP  (compartment p)

1853. Root_R_6PFRUCTPHOS-RXN_p
   Root_ATP + Root_FRUCTOSE-6P -> Root_ADP + Root_FRUCTOSE-16-DIPHOSPHATE + Root_PROTON  (compartment p)
   Genes: Root_GN7V-65207 or Root_GN7V-65792 or Root_GN7V-66059 or Root_GN7V-66538 or Root_GN7V-66593 or Root_GN7V-66703 or Root_GN7V-42242 or Root_GN7V-44356 or Root_GN7V-45920 or Root_GN7V-46025 or Root_GN7V-46497 or Root_GN7V-46717 or Root_GN7V-47824 or Root_GN7V-48632 or Root_GN7V-50393 or Root_GN7V-52061 or Root_GN7V-52451 or Root_GN7V-52576 or Root_GN7V-52637 or Root_GN7V-55844 or Root_GN7V-56956 or Root_GN7V-58595 or Root_GN7V-62507

1854. Root_R_F16ALDOLASE-RXN_p
   Root_FRUCTOSE-16-DIPHOSPHATE <-> Root_DIHYDROXY-ACETONE-PHOSPHATE + Root_GAP  (compartment p)
   Genes: Root_GN7V-64230 or Root_GN7V-58287 or Root_GN7V-51992 or Root_GN7V-61737 or Root_GN7V-51502 or Root_GN7V-56214 or Root_GN7V-58257 or Root_GN7V-50120 or Root_GN7V-55582 or Root_GN7V-48939 or Root_GN7V-48629 or Root_GN7V-52776 or Root_GN7V-44396 or Root_GN7V-52823 or Root_GN7V-40724

1855. Root_R_TRIOSEPISOMERIZATION-RXN_p
   Root_GAP <-> Root_DIHYDROXY-ACETONE-PHOSPHATE  (compartment p)
   Genes: Root_GN7V-41195 or Root_GN7V-43566 or Root_GN7V-43698 or Root_GN7V-44268 or Root_GN7V-44948 or Root_GN7V-49009

1856. Root_R_TRANSALDOL-RXN_p
   Root_D-SEDOHEPTULOSE-7-P + Root_GAP <-> Root_ERYTHROSE-4P + Root_FRUCTOSE-6P  (compartment p)
   Genes: Root_GN7V-52131 or Root_GN7V-41794 or Root_GN7V-66137 or Root_GN7V-43275 or Root_GN7V-44281 or Root_GN7V-47685 or Root_GN7V-48576 or Root_GN7V-49673 or Root_GN7V-53793 or Root_GN7V-58562 or Root_GN7V-59280 or Root_GN7V-60743 or Root_GN7V-63550 or Root_GN7V-64056

1857. Root_R_PGLUCISOM-RXN_p
   Root_GLC-6-P <-> Root_FRUCTOSE-6P  (compartment p)
   Genes: Root_GN7V-56508 or Root_GN7V-49500 or Root_GN7V-43227 or Root_GN7V-59974 or Root_GN7V-47550

1858. Root_R_SHIKIMATE-KINASE-RXN_p
   Root_ATP + Root_SHIKIMATE -> Root_ADP + Root_PROTON + Root_SHIKIMATE-5P  (compartment p)
   Genes: Root_GN7V-65606 or Root_GN7V-45203 or Root_GN7V-45384 or Root_GN7V-49437 or Root_GN7V-60907 or Root_GN7V-64216

1859. Root_R_PABASYN-RXN_p
   Root_CHORISMATE + Root_GLN -> Root_4-AMINO-4-DEOXYCHORISMATE + Root_GLT  (compartment p)
   Genes: Root_GN7V-48385 or Root_GN7V-50284

1860. Root_R_ADCLY-RXN_p
   Root_4-AMINO-4-DEOXYCHORISMATE -> Root_P-AMINO-BENZOATE + Root_PROTON + Root_PYRUVATE  (compartment p)
   Genes: Root_GN7V-50730 or Root_GN7V-51044 or Root_GN7V-53933 or Root_GN7V-61985 or Root_GN7V-62312

1861. Root_R_RXN-9634_p
   Root_R-3-hydroxystearoyl-ACPs -> Root_Octadec-2-enoyl-ACPs + Root_WATER  (compartment p)

1862. Root_R_CHORISMATEMUT-RXN_p
   Root_CHORISMATE <-> Root_PREPHENATE  (compartment p)
   Genes: Root_GN7V-45275 or Root_GN7V-45615 or Root_GN7V-46501 or Root_GN7V-48809 or Root_GN7V-52517 or Root_GN7V-54594 or Root_GN7V-55406 or Root_GN7V-58256 or Root_GN7V-63093 or Root_GN7V-64424

1863. Root_R_RXN-9520_p
   Root_R-3-hydroxyhexanoyl-ACPs -> Root_Hex-2-enoyl-ACPs + Root_WATER  (compartment p)

1864. Root_R_UROGENIIISYN-RXN_p
   Root_HYDROXYMETHYLBILANE -> Root_UROPORPHYRINOGEN-III + Root_WATER  (compartment p)
   Genes: Root_GN7V-57424 or Root_GN7V-58710

1865. Root_R_IPPISOM-RXN_p
   Root_DELTA3-ISOPENTENYL-PP <-> Root_CPD-4211  (compartment p)
   Genes: Root_GN7V-65186 or Root_GN7V-40787 or Root_GN7V-52738

1866. Root_R_CMPKI-RXN_p
   Root_ATP + Root_CMP -> Root_ADP + Root_CDP  (compartment p)
   Genes: Root_GN7V-54701 or Root_GN7V-57850

1867. Root_R_ASPARTATEKIN-RXN_p
   Root_ATP + Root_L-ASPARTATE -> Root_ADP + Root_L-BETA-ASPARTYL-P  (compartment p)
   Genes: Root_GN7V-42560 or Root_GN7V-43545 or Root_GN7V-44712 or Root_GN7V-49052 or Root_GN7V-54425 or Root_GN7V-60591 or Root_GN7V-64126

1868. Root_R_GLY3KIN-RXN_p
   Root_ATP + Root_GLYCERATE -> Root_ADP + Root_G3P + Root_PROTON  (compartment p)
   Genes: Root_GN7V-41514 or Root_GN7V-45904

1869. Root_R_IMIDPHOSDEHYD-RXN_p
   Root_D-ERYTHRO-IMIDAZOLE-GLYCEROL-P -> Root_IMIDAZOLE-ACETOL-P + Root_WATER  (compartment p)
   Genes: Root_GN7V-43656 or Root_GN7V-46424 or Root_GN7V-59941

1870. Root_R_CELLULOSE-SYNTHASE-UDP-FORMING-RXN_c
   Root_UDP-GLUCOSE -> Root_CELLULOSE + Root_PROTON + Root_UDP  (cytosol)
   Genes: Root_GN7V-65475 or Root_GN7V-41012 or Root_GN7V-41082 or Root_GN7V-42567 or Root_GN7V-42790 or Root_GN7V-44026 or Root_GN7V-44174 or Root_GN7V-44503 or Root_GN7V-44858 or Root_GN7V-44897 or Root_GN7V-45176 or Root_GN7V-45179 or Root_GN7V-45264 or Root_GN7V-45639 or Root_GN7V-45903 or Root_GN7V-46533 or Root_GN7V-46755 or Root_GN7V-46950 or Root_GN7V-47758 or Root_GN7V-47877 or Root_GN7V-48070 or Root_GN7V-48115 or Root_GN7V-48358 or Root_GN7V-48919 or Root_GN7V-49792 or Root_GN7V-50888 or Root_GN7V-51037 or Root_GN7V-51192 or Root_GN7V-53794 or Root_GN7V-53955 or Root_GN7V-53987 or Root_GN7V-54811 or Root_GN7V-55070 or Root_GN7V-55747 or Root_GN7V-56222 or Root_GN7V-56713 or Root_GN7V-57147 or Root_GN7V-57756 or Root_GN7V-57979 or Root_GN7V-58575 or Root_GN7V-58597 or Root_GN7V-59794 or Root_GN7V-60258 or Root_GN7V-60543 or Root_GN7V-60598 or Root_GN7V-61318 or Root_GN7V-62414 or Root_GN7V-62938 or Root_GN7V-62964 or Root_GN7V-63045 or Root_GN7V-63252 or Root_GN7V-63476 or Root_GN7V-63528

1871. Root_R_DIAMINOPIMEPIM-RXN_p
   Root_LL-DIAMINOPIMELATE <-> Root_MESO-DIAMINOPIMELATE  (compartment p)
   Genes: Root_GN7V-56552 or Root_GN7V-62720

1872. Root_R_IPPISOM-RXN_c
   Root_DELTA3-ISOPENTENYL-PP <-> Root_CPD-4211  (cytosol)
   Genes: Root_GN7V-65186 or Root_GN7V-40787 or Root_GN7V-52738

1873. Root_R_NH4_tx
   -> Root_AMMONIUM + Root_PROTON  (cytosol) Closed in the default model.

1874. Root_R_PHENYLALANINE-AMMONIA-LYASE-RXN_c
   Root_PHE -> Root_AMMONIUM + Root_CPD-674  (cytosol)
   Genes: Root_GN7V-43974 or Root_GN7V-44073 or Root_GN7V-49999 or Root_GN7V-53008 or Root_GN7V-55390 or Root_GN7V-61343 or Root_GN7V-63379 or Root_GN7V-63870

1875. Root_R_PHOSPHOMEVALONATE-KINASE-RXN_x
   Root_ATP + Root_CPD-499 -> Root_ADP + Root_CPD-641  (compartment x)
   Genes: Root_GN7V-52565 or Root_GN7V-63151

1876. Root_R_DIPHOSPHOMEVALONTE-DECARBOXYLASE-RXN_x
   Root_ATP + Root_CPD-641 -> Root_ADP + Root_CARBON-DIOXIDE + Root_DELTA3-ISOPENTENYL-PP + Root_Pi  (compartment x)
   Genes: Root_GN7V-40834 or Root_GN7V-63310

1877. Root_R_IPPISOM-RXN_x
   Root_DELTA3-ISOPENTENYL-PP <-> Root_CPD-4211  (compartment x)
   Genes: Root_GN7V-65186 or Root_GN7V-40787 or Root_GN7V-52738

1878. Root_R_PRAISOM-RXN_p
   Root_N-5-PHOSPHORIBOSYL-ANTHRANILATE <-> Root_CARBOXYPHENYLAMINO-DEOXYRIBULOSE-P  (compartment p)
   Genes: Root_GN7V-46890 or Root_GN7V-47929

1879. Root_R_RXN-14047_c
   Root_CIT -> Root_THREO-DS-ISO-CITRATE  (cytosol)
   Genes: Root_GN7V-65505 or Root_GN7V-65581 or Root_GN7V-66543 or Root_GN7V-66916 or Root_GN7V-60027 or Root_GN7V-52038 or Root_GN7V-56776 or Root_GN7V-58050 or Root_GN7V-55513 or Root_GN7V-42623 or Root_GN7V-46281 or Root_GN7V-54208 or Root_GN7V-56050 or Root_GN7V-58920

1880. Root_R_RXN-14301_c
   Root_MET -> Root_CPD-15056 + Root_CPD-7671 + Root_PROTON  (cytosol)
   Genes: Root_GN7V-46373 or Root_GN7V-57871 or Root_GN7V-42135 or Root_GN7V-64903 or Root_GN7V-66305

1881. Root_R_RXN-15121_c
   Root_CPD-15056 -> Root_CPD-16013  (cytosol)

1882. Root_R_RXN0-6491_c
   Root_DI-H-OROTATE + Root_Ubiquinones -> Root_OROTATE + Root_Ubiquinols  (cytosol)
   Genes: Root_GN7V-51930 or Root_GN7V-62675

1883. Root_R_RXNQT-4305_c
   Root_L-GAMMA-GLUTAMYLCYSTEINE -> Root_5-OXOPROLINE + Root_CYS  (cytosol)

1884. Root_R_THYMIDYLATESYN-RXN_m
   Root_DUMP + Root_METHYLENE-THF -> Root_DIHYDROFOLATE + Root_TMP  (mitochondrion)
   Genes: Root_GN7V-54769 or Root_GN7V-59039 or Root_GN7V-62268 or Root_GN7V-62526 or Root_G-7081

1885. Root_R_DIHYDROFOLATEREDUCT-RXN_m
   Root_DIHYDROFOLATE + Root_NADPH + Root_PROTON -> Root_NADP + Root_THF  (mitochondrion)
   Genes: Root_G-7081 or Root_GN7V-65138 or Root_GN7V-66144 or Root_GN7V-67142 or Root_GN7V-62526 or Root_GN7V-59039 or Root_GN7V-54769 or Root_GN7V-62268 or Root_G-7081

1886. Root_R_ISOCITDEH-RXN_m
   Root_NADP + Root_THREO-DS-ISO-CITRATE <-> Root_2-KETOGLUTARATE + Root_CARBON-DIOXIDE + Root_NADPH  (mitochondrion)
   Genes: Root_GN7V-41191 or Root_GN7V-41964 or Root_GN7V-49349 or Root_GN7V-50896 or Root_GN7V-54368 or Root_GN7V-59138

1887. Root_R_2OXOGLUTARATEDEH-RXN_m
   Root_2-KETOGLUTARATE + Root_CO-A + Root_NAD -> Root_CARBON-DIOXIDE + Root_NADH + Root_SUC-COA  (mitochondrion)

1888. Root_R_RXN0-5224_m
   Root_HCO3 + Root_PROTON <-> Root_CARBON-DIOXIDE + Root_WATER  (mitochondrion)

1889. Root_R_ACONITATEDEHYDR-RXN_m
   Root_CIT <-> Root_CIS-ACONITATE + Root_WATER  (mitochondrion)
   Genes: Root_GN7V-65505 or Root_GN7V-65581 or Root_GN7V-66543 or Root_GN7V-66916 or Root_GN7V-42623 or Root_GN7V-46281 or Root_GN7V-52038 or Root_GN7V-54208 or Root_GN7V-55513 or Root_GN7V-56050 or Root_GN7V-56776 or Root_GN7V-58050 or Root_GN7V-58920 or Root_GN7V-60027

1890. Root_R_ACONITATEHYDR-RXN_m
   Root_CIS-ACONITATE + Root_WATER -> Root_THREO-DS-ISO-CITRATE  (mitochondrion)
   Genes: Root_GN7V-52038 or Root_GN7V-58050 or Root_GN7V-56776 or Root_GN7V-60027 or Root_GN7V-42623 or Root_GN7V-55513 or Root_GN7V-65505 or Root_GN7V-65581 or Root_GN7V-66543 or Root_GN7V-66916 or Root_GN7V-46281 or Root_GN7V-54208 or Root_GN7V-56050 or Root_GN7V-58920

1891. Root_R_ISOCITRATE-DEHYDROGENASE-NAD+-RXN_m
   Root_NAD + Root_THREO-DS-ISO-CITRATE -> Root_2-KETOGLUTARATE + Root_CARBON-DIOXIDE + Root_NADH  (mitochondrion)
   Genes: Root_GN7V-46777 or Root_GN7V-50461 or Root_GN7V-50577 or Root_GN7V-53572 or Root_GN7V-59720 or Root_GN7V-63534

1892. Root_R_ASPAMINOTRANS-RXN_m
   Root_2-KETOGLUTARATE + Root_L-ASPARTATE <-> Root_GLT + Root_OXALACETIC_ACID  (mitochondrion)
   Genes: Root_GN7V-55492 or Root_GN7V-63780 or Root_GN7V-48344 or Root_GN7V-50509 or Root_GN7V-62172 or Root_GN7V-48800 or Root_GN7V-43846 or Root_GN7V-49869 or Root_GN7V-49377 or Root_GN7V-47897 or Root_GN7V-47759 or Root_GN7V-47635 or Root_GN7V-61625 or Root_GN7V-50050 or Root_GN7V-42854 or Root_GN7V-64674

1893. Root_R_BRANCHED-CHAINAMINOTRANSFERLEU-RXN_m
   Root_2-KETOGLUTARATE + Root_LEU <-> Root_2K-4CH3-PENTANOATE + Root_GLT  (mitochondrion)
   Genes: Root_GN7V-58225 or Root_GN7V-60402 or Root_GN7V-44799 or Root_GN7V-49177 or Root_GN7V-55037 or Root_GN7V-52377 or Root_GN7V-50553 or Root_GN7V-55183 or Root_GN7V-60034 or Root_GN7V-64082 or Root_GN7V-42853 or Root_GN7V-66781 or Root_GN7V-55135 or Root_GN7V-61045

1894. Root_R_2KETO-4METHYL-PENTANOATE-DEHYDROG-RXN_m
   Root_2K-4CH3-PENTANOATE + Root_CO-A + Root_NAD -> Root_CARBON-DIOXIDE + Root_ISOVALERYL-COA + Root_NADH  (mitochondrion)
   Genes: Root_GN7V-45148 or Root_GN7V-60634 or Root_GN7V-54381 or Root_GN7V-47835 or Root_GN7V-59495 or Root_GN7V-53108

1895. Root_R_RXN0-2301_m
   Root_ETF-Oxidized + Root_ISOVALERYL-COA + Root_PROTON -> Root_3-METHYL-CROTONYL-COA + Root_ETF-Reduced  (mitochondrion)
   Genes: Root_GN7V-51206 or Root_GN7V-41755

1896. Root_R_METHYLCROTONYL-COA-CARBOXYLASE-RXN_m
   Root_3-METHYL-CROTONYL-COA + Root_ATP + Root_HCO3 -> Root_ADP + Root_PROTON + Root_Pi + Root_TRANS-3-METHYL-GLUTACONYL-COA  (mitochondrion)
   Genes: Root_GN7V-56179 or Root_GN7V-56544 or Root_GN7V-58981 or Root_GN7V-60185

1897. Root_R_Mitochondrial_ATP_Synthase_m
   3 Root_ADP + 3 Root_Pi + 10 Root_Pumped-PROTON -> 3 Root_ATP + 7 Root_PROTON + 3 Root_WATER  (mitochondrion)

1898. Root_R_ADENYL-KIN-RXN_m
   Root_AMP + Root_ATP -> 2 Root_ADP  (mitochondrion)
   Genes: Root_GN7V-66511 or Root_GN7V-42186 or Root_GN7V-42576 or Root_GN7V-43034 or Root_GN7V-43101 or Root_GN7V-43222 or Root_GN7V-45076 or Root_GN7V-46322 or Root_GN7V-46627 or Root_GN7V-47378 or Root_GN7V-47649 or Root_GN7V-47889 or Root_GN7V-56104 or Root_GN7V-58443 or Root_GN7V-58456 or Root_GN7V-60018 or Root_GN7V-62314 or Root_GN7V-63430 or Root_GN7V-63706 or Root_GN7V-64152

1899. Root_R_SUCCCOASYN-RXN_m
   Root_ATP + Root_CO-A + Root_SUC <-> Root_ADP + Root_Pi + Root_SUC-COA  (mitochondrion)
   Genes: Root_GN7V-46446 or Root_GN7V-46353 or Root_GN7V-63451 or Root_GN7V-42688 or Root_GN7V-64990 or Root_GN7V-66676

1900. Root_R_H+_PPiase_m
   Root_PPI + Root_PROTON + Root_WATER <-> 2 Root_Pi + 2 Root_Pumped-PROTON  (mitochondrion)

1901. Root_R_DIHYDROFOLATESYNTH-RXN_m
   Root_7-8-DIHYDROPTEROATE + Root_ATP + Root_GLT -> Root_ADP + Root_DIHYDROFOLATE + Root_PROTON + Root_Pi  (mitochondrion)
   Genes: Root_GN7V-48616 or Root_GN7V-53851

1902. Root_R_1.10.2.2-RXN_m
   2 Root_Cytochromes-C-Oxidized + 2 Root_PROTON + Root_Ubiquinols -> 2 Root_Cytochromes-C-Reduced + 4 Root_Pumped-PROTON + Root_Ubiquinones  (mitochondrion)
   Genes: Root_GN7V-62533 or Root_GN7V-58054 or Root_GN7V-56641 or Root_GN7V-50242 or Root_GN7V-58854 or Root_GN7V-58656 or Root_GN7V-65609

1903. Root_R_CYTOCHROME-C-OXIDASE-RXN_m
   4 Root_Cytochromes-C-Reduced + Root_OXYGEN-MOLECULE + 8 Root_PROTON -> 4 Root_Cytochromes-C-Oxidized + 4 Root_Pumped-PROTON + 2 Root_WATER  (mitochondrion)
   Genes: Root_GN7V-64745 or Root_GN7V-64942 or Root_GN7V-65492 or Root_GN7V-66112 or Root_GN7V-66335 or Root_GN7V-66408 or Root_GN7V-67132 or Root_GN7V-40494 or Root_GN7V-43583 or Root_GN7V-44134 or Root_GN7V-48949 or Root_GN7V-52361 or Root_GN7V-55853 or Root_GN7V-57584 or Root_GN7V-58965 or Root_GN7V-61741

1904. Root_R_GALACTONOLACTONE-DEHYDROGENASE-RXN_m
   Root_CPD-330 + 2 Root_Cytochromes-C-Oxidized -> Root_ASCORBATE + 2 Root_Cytochromes-C-Reduced + 3 Root_PROTON  (mitochondrion)
   Genes: Root_GN7V-51519 or Root_GN7V-60364

1905. Root_R_GLUTARYL-COA-DEHYDROG-RXN_m
   Root_FAD + Root_GLUTARYL-COA + Root_PROTON -> Root_FADH2 + Root_GLUTACONYL-COA  (mitochondrion)

1906. Root_R_FAD_reg_m
   Root_FADH2 + Root_Ubiquinones -> Root_FAD + Root_PROTON + Root_Ubiquinols  (mitochondrion)

1907. Root_R_MALATE-DEH-RXN_m
   Root_MAL + Root_NAD <-> Root_NADH + Root_OXALACETIC_ACID + Root_PROTON  (mitochondrion)
   Genes: Root_GN7V-64411 or Root_GN7V-63744 or Root_GN7V-62670 or Root_GN7V-61234 or Root_GN7V-60222 or Root_GN7V-58493 or Root_GN7V-55246 or Root_GN7V-52413 or Root_GN7V-51674 or Root_GN7V-43584 or Root_GN7V-43515 or Root_GN7V-41749 or Root_GN7V-41749 or Root_GN7V-43515 or Root_GN7V-43584 or Root_GN7V-51674 or Root_GN7V-52413 or Root_GN7V-55246 or Root_GN7V-58493 or Root_GN7V-60222 or Root_GN7V-61234 or Root_GN7V-62670 or Root_GN7V-63744 or Root_GN7V-64411

1908. Root_R_NADH-DEHYDROG-A-RXN_m
   Root_NADH + 5 Root_PROTON + Root_Ubiquinones -> Root_NAD + 4 Root_Pumped-PROTON + Root_Ubiquinols  (mitochondrion)
   Genes: Root_GN7V-61469 or Root_GN7V-43324 or Root_GN7V-51945 or Root_GN7V-53195 or Root_GN7V-51519 or Root_GN7V-60364 or Root_GN7V-64605 or Root_GN7V-64651 or Root_GN7V-64700 or Root_GN7V-64736 or Root_GN7V-64766 or Root_GN7V-64956 or Root_GN7V-65924 or Root_GN7V-66134 or Root_GN7V-66148 or Root_GN7V-66244 or Root_GN7V-66433 or Root_GN7V-66604 or Root_GN7V-66760 or Root_GN7V-66990 or Root_GN7V-67019 or Root_GN7V-67251 or Root_GN7V-41811 or Root_GN7V-41976 or Root_GN7V-42149 or Root_GN7V-42166 or Root_GN7V-42450 or Root_GN7V-42641 or Root_GN7V-42824 or Root_GN7V-42862 or Root_GN7V-43091 or Root_GN7V-43140 or Root_GN7V-44101 or Root_GN7V-44337 or Root_GN7V-44580 or Root_GN7V-44741 or Root_GN7V-44991 or Root_GN7V-45258 or Root_GN7V-45525 or Root_GN7V-45899 or Root_GN7V-46053 or Root_GN7V-46084 or Root_GN7V-46600 or Root_GN7V-47457 or Root_GN7V-47583 or Root_GN7V-48293 or Root_GN7V-48671 or Root_GN7V-50341 or Root_GN7V-51214 or Root_GN7V-51373 or Root_GN7V-52547 or Root_GN7V-52715 or Root_GN7V-52918 or Root_GN7V-53909 or Root_GN7V-53974 or Root_GN7V-54144 or Root_GN7V-55921 or Root_GN7V-56269 or Root_GN7V-56512 or Root_GN7V-56885 or Root_GN7V-57916 or Root_GN7V-57946 or Root_GN7V-58072 or Root_GN7V-58407 or Root_GN7V-58677 or Root_GN7V-59238 or Root_GN7V-59241 or Root_GN7V-60934 or Root_GN7V-60939 or Root_GN7V-60949 or Root_GN7V-61421 or Root_GN7V-62106 or Root_GN7V-62157 or Root_GN7V-62370 or Root_GN7V-62485 or Root_GN7V-62486 or Root_GN7V-62658 or Root_GN7V-62792 or Root_GN7V-63210 or Root_GN7V-63566 or Root_GN7V-63732 or Root_GN7V-63803 or Root_GN7V-64124 or Root_GN7V-64210

1909. Root_R_2-KETO-ADIPATE-DEHYDROG-RXN_m
   Root_2K-ADIPATE + Root_CO-A + Root_NAD -> Root_CARBON-DIOXIDE + Root_GLUTARYL-COA + Root_NADH  (mitochondrion)

1910. Root_R_RXN0-5330-(NAD)_m
   Root_NADH + Root_PROTON + Root_Ubiquinones -> Root_NAD + Root_Ubiquinols  (mitochondrion)
   Genes: Root_GN7V-58428 or Root_GN7V-45650 or Root_GN7V-63423 or Root_GN7V-44520 or Root_GN7V-62194 or Root_GN7V-62049 or Root_GN7V-43963 or Root_GN7V-43845 or Root_GN7V-55833 or Root_GN7V-61933 or Root_GN7V-42805 or Root_GN7V-41653 or Root_GN7V-47605 or Root_GN7V-53288 or Root_GN7V-64914 or Root_GN7V-64985 or Root_GN7V-65231 or Root_GN7V-65255 or Root_GN7V-65277 or Root_GN7V-65322 or Root_GN7V-65435 or Root_GN7V-65471 or Root_GN7V-66053 or Root_GN7V-66880

1911. Root_R_GLUTAMATE-DEHYDROGENASE-RXN_m
   Root_GLT + Root_NAD + Root_WATER -> Root_2-KETOGLUTARATE + Root_AMMONIUM + Root_NADH + Root_PROTON  (mitochondrion)
   Genes: Root_GN7V-53809 or Root_GN7V-45912 or Root_GN7V-63547 or Root_GN7V-50276 or Root_GN7V-42302 or Root_GN7V-61333 or Root_GN7V-43745 or Root_GN7V-63988

1912. Root_R_GABATRANSAM-RXN_m
   Root_2-KETOGLUTARATE + Root_4-AMINO-BUTYRATE -> Root_GLT + Root_SUCC-S-ALD  (mitochondrion)
   Genes: Root_GN7V-44898 or Root_GN7V-43999 or Root_GN7V-42516

1913. Root_R_GLUTAMINESYN-RXN_m
   Root_AMMONIUM + Root_ATP + Root_GLT -> Root_ADP + Root_GLN + Root_PROTON + Root_Pi  (mitochondrion)
   Genes: Root_GN7V-47920 or Root_GN7V-50185 or Root_GN7V-50283 or Root_GN7V-53236 or Root_GN7V-55666 or Root_GN7V-56667 or Root_GN7V-56833 or Root_GN7V-56947 or Root_GN7V-57534 or Root_GN7V-60144 or Root_GN7V-61211 or Root_GN7V-61885 or Root_GN7V-63540 or Root_GN7V-63589

1914. Root_R_RXN0-1134_m
   Root_Enzyme-N6-lipoyl-L-lysine + Root_PROTON + Root_PYRUVATE -> Root_CARBON-DIOXIDE + Root_Enzyme-N6-S-acetyldihydrolipoyl-L-lysine  (mitochondrion)
   Genes: Root_GN7V-66878 or Root_GN7V-40604 or Root_GN7V-41167 or Root_GN7V-42546 or Root_GN7V-42893 or Root_GN7V-43790 or Root_GN7V-47748 or Root_GN7V-53347 or Root_GN7V-55230 or Root_GN7V-58083 or Root_GN7V-60183 or Root_GN7V-60989 or Root_GN7V-61290 or Root_GN7V-61487 or Root_GN7V-62290 or Root_GN7V-63345 or Root_GN7V-63509

1915. Root_R_RXN0-1133_m
   Root_CO-A + Root_Enzyme-N6-S-acetyldihydrolipoyl-L-lysine -> Root_ACETYL-COA + Root_Enzyme-N6-dihydrolipoyl-L-lysine  (mitochondrion)
   Genes: Root_GN7V-60478 or Root_GN7V-57659 or Root_GN7V-63380 or Root_GN7V-62858 or Root_GN7V-56825 or Root_GN7V-54436 or Root_GN7V-41574 or Root_GN7V-47075

1916. Root_R_ACETYL-COA-ACETYLTRANSFER-RXN_m
   2 Root_ACETYL-COA <-> Root_ACETOACETYL-COA + Root_CO-A  (mitochondrion)
   Genes: Root_GN7V-51440 or Root_GN7V-48250 or Root_GN7V-47291 or Root_GN7V-40728

1917. Root_R_ACTCOA_m
   Root_3-KETOBUTYRATE + Root_ACETYL-COA <-> Root_ACETOACETYL-COA + Root_ACET  (mitochondrion)

1918. Root_R_CITSYN-RXN_m
   Root_ACETYL-COA + Root_OXALACETIC_ACID + Root_WATER -> Root_CIT + Root_CO-A + Root_PROTON  (mitochondrion)
   Genes: Root_GN7V-42225 or Root_GN7V-43588 or Root_GN7V-44230 or Root_GN7V-52388 or Root_GN7V-58812 or Root_GN7V-61844

1919. Root_R_RXN0-5330-(NADP)_m
   Root_NADPH + Root_PROTON + Root_Ubiquinones -> Root_NADP + Root_Ubiquinols  (mitochondrion)
   Genes: Root_GN7V-58428 or Root_GN7V-45650 or Root_GN7V-63423 or Root_GN7V-44520 or Root_GN7V-62194 or Root_GN7V-62049 or Root_GN7V-43963 or Root_GN7V-43845 or Root_GN7V-55833 or Root_GN7V-61933 or Root_GN7V-42805 or Root_GN7V-41653 or Root_GN7V-47605 or Root_GN7V-53288 or Root_GN7V-64914 or Root_GN7V-64985 or Root_GN7V-65231 or Root_GN7V-65255 or Root_GN7V-65277 or Root_GN7V-65322 or Root_GN7V-65435 or Root_GN7V-65471 or Root_GN7V-66053 or Root_GN7V-66880

1920. Root_R_SPONTPRO-RXN_m
   Root_L-DELTA1-PYRROLINE_5-CARBOXYLATE + Root_PROTON + Root_WATER <-> Root_L-GLUTAMATE_GAMMA-SEMIALDEHYDE  (mitochondrion)

1921. Root_R_ORNITHINE-GLU-AMINOTRANSFORASE-RXN_m
   Root_2-KETOGLUTARATE + Root_L-ORNITHINE <-> Root_GLT + Root_L-GLUTAMATE_GAMMA-SEMIALDEHYDE  (mitochondrion)

1922. Root_R_SERINE-O-ACETTRAN-RXN_m
   Root_ACETYL-COA + Root_SER -> Root_ACETYLSERINE + Root_CO-A  (mitochondrion)
   Genes: Root_GN7V-44308 or Root_GN7V-44907 or Root_GN7V-51161 or Root_GN7V-52357 or Root_GN7V-53129 or Root_GN7V-54891 or Root_GN7V-55149 or Root_GN7V-57443 or Root_GN7V-62125 or Root_GN7V-63283 or Root_GN7V-63617 or Root_GN7V-63880

1923. Root_R_ACSERLY-RXN_m
   Root_ACETYLSERINE + Root_HS -> Root_ACET + Root_CYS + Root_PROTON  (mitochondrion)
   Genes: Root_GN7V-50667 or Root_GN7V-42479 or Root_GN7V-51730 or Root_GN7V-63511 or Root_GN7V-57535 or Root_GN7V-44668 or Root_GN7V-56155 or Root_GN7V-49692 or Root_GN7V-42488 or Root_GN7V-63010 or Root_GN7V-52588 or Root_GN7V-63498 or Root_GN7V-47216 or Root_GN7V-42587 or Root_GN7V-47574 or Root_GN7V-54571 or Root_GN7V-56201 or Root_GN7V-48837 or Root_GN7V-58988

1924. Root_R_RXN0-1132_m
   Root_Enzyme-N6-dihydrolipoyl-L-lysine + Root_NAD -> Root_Enzyme-N6-lipoyl-L-lysine + Root_NADH + Root_PROTON  (mitochondrion)
   Genes: Root_GN7V-66877

1925. Root_R_SUCCINATE-SEMIALDEHYDE-DEHYDROGENASE-RXN_m
   Root_NAD + Root_SUCC-S-ALD + Root_WATER -> Root_NADH + 2 Root_PROTON + Root_SUC  (mitochondrion)
   Genes: Root_GN7V-65511 or Root_GN7V-41607 or Root_GN7V-44690 or Root_GN7V-45074 or Root_GN7V-49336 or Root_GN7V-61017

1926. Root_R_SUCCINATE-DEHYDROGENASE-UBIQUINONE-RXN_m
   Root_SUC + Root_Ubiquinones -> Root_FUM + Root_Ubiquinols  (mitochondrion)
   Genes: Root_GN7V-65585 or Root_GN7V-66774 or Root_GN7V-66813 or Root_GN7V-66886 or Root_GN7V-40883 or Root_GN7V-41030 or Root_GN7V-41904 or Root_GN7V-43189 or Root_GN7V-43280 or Root_GN7V-44584 or Root_GN7V-49820 or Root_GN7V-51034 or Root_GN7V-54196 or Root_GN7V-59074 or Root_GN7V-63624

1927. Root_R_FUMHYDR-RXN_m
   Root_FUM + Root_WATER -> Root_MAL  (mitochondrion)
   Genes: Root_GN7V-66579 or Root_GN7V-57502 or Root_GN7V-60779 or Root_GN7V-63142

1928. Root_R_RXN66-3_m
   Root_ACETALD + Root_NAD + Root_WATER -> Root_ACET + Root_NADH + 2 Root_PROTON  (mitochondrion)
   Genes: Root_GN7V-61820 or Root_GN7V-52123 or Root_GN7V-51587 or Root_GN7V-51236 or Root_GN7V-44597 or Root_GN7V-60209 or Root_GN7V-61964 or Root_GN7V-49137 or Root_GN7V-43049

1929. Root_R_METHYLGLUTACONYL-COA-HYDRATASE-RXN_m
   Root_TRANS-3-METHYL-GLUTACONYL-COA + Root_WATER -> Root_3-HYDROXY-3-METHYL-GLUTARYL-COA  (mitochondrion)
   Genes: Root_GN7V-49798 or Root_GN7V-54738

1930. Root_R_HYDROXYMETHYLGLUTARYL-COA-LYASE-RXN_m
   Root_3-HYDROXY-3-METHYL-GLUTARYL-COA -> Root_3-KETOBUTYRATE + Root_ACETYL-COA  (mitochondrion)
   Genes: Root_GN7V-45265 or Root_GN7V-53645 or Root_GN7V-56523 or Root_GN7V-61095 or Root_GN7V-62477

1931. Root_R_1.5.5.1-RXN_m
   Root_ETF-Reduced + Root_Ubiquinones -> Root_ETF-Oxidized + Root_PROTON + Root_Ubiquinols  (mitochondrion)
   Genes: Root_GN7V-65935 or Root_GN7V-43893

1932. Root_R_PROLINE-DEHYDROGENASE_m
   Root_ETF-Oxidized + Root_PRO -> Root_ETF-Reduced + Root_L-DELTA1-PYRROLINE_5-CARBOXYLATE  (mitochondrion)

1933. Root_R_H2PTERIDINEPYROPHOSPHOKIN-RXN_m
   Root_AMINO-OH-HYDROXYMETHYL-DIHYDROPTERIDINE + Root_ATP -> Root_AMP + Root_DIHYDROPTERIN-CH2OH-PP + Root_PROTON  (mitochondrion)
   Genes: Root_GN7V-55034 or Root_GN7V-46711

1934. Root_R_H2PTEROATESYNTH-RXN_m
   Root_DIHYDROPTERIN-CH2OH-PP + Root_P-AMINO-BENZOATE -> Root_7-8-DIHYDROPTEROATE + Root_PPI  (mitochondrion)

1935. Nodule_R_2PGADEHYDRAT-RXN_p
   Nodule_MNXM275 <-> Nodule_MNXM2 + Nodule_MNXM73  (compartment p)
   Genes: Nodule_GN7V-67025 or Nodule_GN7V-44854 or Nodule_GN7V-46590 or Nodule_GN7V-47221 or Nodule_GN7V-49356 or Nodule_GN7V-49637 or Nodule_GN7V-50400 or Nodule_GN7V-51954 or Nodule_GN7V-52425 or Nodule_GN7V-54890 or Nodule_GN7V-55581 or Nodule_GN7V-62851 or Nodule_GN7V-64362

1936. Nodule_R_2-ISOPROPYLMALATESYN-RXN_p
   Nodule_2-KETO-ISOVALERATE + Nodule_ACETYL-COA + Nodule_MNXM2 -> Nodule_3-CARBOXY-3-HYDROXY-ISOCAPROATE + Nodule_CO-A + Nodule_MNXM1  (compartment p)
   Genes: Nodule_GN7V-42024 or Nodule_GN7V-51763 or Nodule_GN7V-52762 or Nodule_GN7V-54206 or Nodule_GN7V-54743 or Nodule_GN7V-60197 or Nodule_GN7V-61463 or Nodule_GN7V-63964

1937. Nodule_R_3-ISOPROPYLMALISOM-RXN_p
   Nodule_3-CARBOXY-3-HYDROXY-ISOCAPROATE -> Nodule_CPD-9451 + Nodule_MNXM2  (compartment p)
   Genes: Nodule_GN7V-58396 or Nodule_GN7V-49640 or Nodule_GN7V-53960 or Nodule_GN7V-42494 or Nodule_GN7V-53723 or Nodule_GN7V-56522 or Nodule_GN7V-62270

1938. Nodule_R_RXN-8991_p
   Nodule_CPD-9451 + Nodule_MNXM2 -> Nodule_2-D-THREO-HYDROXY-3-CARBOXY-ISOCAPROATE  (compartment p)
   Genes: Nodule_GN7V-58396 or Nodule_GN7V-49640 or Nodule_GN7V-53960 or Nodule_GN7V-42494 or Nodule_GN7V-53723 or Nodule_GN7V-56522 or Nodule_GN7V-62270

1939. Nodule_R_3-ISOPROPYLMALDEHYDROG-RXN_p
   Nodule_2-D-THREO-HYDROXY-3-CARBOXY-ISOCAPROATE + Nodule_NAD -> Nodule_CPD-7100 + Nodule_MNXM1 + Nodule_NADH  (compartment p)
   Genes: Nodule_GN7V-52900 or Nodule_GN7V-53162 or Nodule_GN7V-61498

1940. Nodule_R_RXN-7800_p
   Nodule_CPD-7100 + Nodule_MNXM1 -> Nodule_2K-4CH3-PENTANOATE + Nodule_MNXM13  (compartment p)

1941. Nodule_R_BRANCHED-CHAINAMINOTRANSFERLEU-RXN_p
   Nodule_2-KETOGLUTARATE + Nodule_MNXM140 <-> Nodule_2K-4CH3-PENTANOATE + Nodule_MNXM89557  (compartment p)
   Genes: Nodule_GN7V-58225 or Nodule_GN7V-60402 or Nodule_GN7V-44799 or Nodule_GN7V-49177 or Nodule_GN7V-55037 or Nodule_GN7V-52377 or Nodule_GN7V-50553 or Nodule_GN7V-55183 or Nodule_GN7V-60034 or Nodule_GN7V-64082 or Nodule_GN7V-42853 or Nodule_GN7V-66781 or Nodule_GN7V-55135 or Nodule_GN7V-61045

1942. Nodule_R_ACETYLORNTRANSAM-RXN_p
   Nodule_CPD-469 + Nodule_MNXM89557 -> Nodule_2-KETOGLUTARATE + Nodule_N-ALPHA-ACETYLORNITHINE  (compartment p)
   Genes: Nodule_GN7V-47035 or Nodule_GN7V-53419

1943. Nodule_R_ASPAMINOTRANS-RXN_p
   Nodule_2-KETOGLUTARATE + Nodule_MNXM42 <-> Nodule_MNXM89557 + Nodule_OXALACETIC_ACID  (compartment p)
   Genes: Nodule_GN7V-55492 or Nodule_GN7V-63780 or Nodule_GN7V-48344 or Nodule_GN7V-50509 or Nodule_GN7V-62172 or Nodule_GN7V-48800 or Nodule_GN7V-43846 or Nodule_GN7V-49869 or Nodule_GN7V-49377 or Nodule_GN7V-47897 or Nodule_GN7V-47759 or Nodule_GN7V-47635 or Nodule_GN7V-61625 or Nodule_GN7V-50050 or Nodule_GN7V-42854 or Nodule_GN7V-64674

1944. Nodule_R_BRANCHED-CHAINAMINOTRANSFERILEU-RXN_p
   Nodule_2-KETOGLUTARATE + Nodule_MNXM231 <-> Nodule_2-KETO-3-METHYL-VALERATE + Nodule_MNXM89557  (compartment p)
   Genes: Nodule_GN7V-55135 or Nodule_GN7V-61045

1945. Nodule_R_BRANCHED-CHAINAMINOTRANSFERVAL-RXN_p
   Nodule_2-KETOGLUTARATE + Nodule_MNXM199 <-> Nodule_2-KETO-ISOVALERATE + Nodule_MNXM89557  (compartment p)
   Genes: Nodule_GN7V-55135 or Nodule_GN7V-61045

1946. Nodule_R_GLURS-RXN_p
   Nodule_ATP + Nodule_GLT-tRNAs + Nodule_MNXM1 + Nodule_MNXM89557 -> Nodule_AMP + Nodule_Charged-GLT-tRNAs + Nodule_PPI  (compartment p)
   Genes: Nodule_GN7V-66667 or Nodule_GN7V-40866 or Nodule_GN7V-41380 or Nodule_GN7V-50443 or Nodule_GN7V-52622 or Nodule_GN7V-61448

1947. Nodule_R_ADENYL-KIN-RXN_p
   Nodule_AMP + Nodule_ATP -> 2 Nodule_ADP  (compartment p)
   Genes: Nodule_GN7V-66511 or Nodule_GN7V-42186 or Nodule_GN7V-42576 or Nodule_GN7V-43034 or Nodule_GN7V-43101 or Nodule_GN7V-43222 or Nodule_GN7V-45076 or Nodule_GN7V-46322 or Nodule_GN7V-46627 or Nodule_GN7V-47378 or Nodule_GN7V-47649 or Nodule_GN7V-47889 or Nodule_GN7V-56104 or Nodule_GN7V-58443 or Nodule_GN7V-58456 or Nodule_GN7V-60018 or Nodule_GN7V-62314 or Nodule_GN7V-63430 or Nodule_GN7V-63706 or Nodule_GN7V-64152

1948. Nodule_R_CARBAMATE-KINASE-RXN_p
   Nodule_ADP + Nodule_CARBAMOYL-P + 2 Nodule_MNXM1 -> Nodule_ATP + Nodule_MNXM13 + Nodule_MNXM15  (compartment p)

1949. Nodule_R_2.7.1.148-RXN_p
   Nodule_4-CYTIDINE-5-DIPHOSPHO-2-C + Nodule_ATP -> Nodule_2-PHOSPHO-4-CYTIDINE-5-DIPHOSPHO-2-C-MET + Nodule_ADP + Nodule_MNXM1  (compartment p)
   Genes: Nodule_GN7V-40941 or Nodule_GN7V-52484 or Nodule_GN7V-60062

1950. Nodule_R_RXN0-302_p
   Nodule_2-PHOSPHO-4-CYTIDINE-5-DIPHOSPHO-2-C-MET -> Nodule_2C-METH-D-ERYTHRITOL-CYCLODIPHOSPHATE + Nodule_CMP  (compartment p)
   Genes: Nodule_GN7V-56529 or Nodule_GN7V-57847

1951. Nodule_R_RXN0-882_p
   Nodule_2C-METH-D-ERYTHRITOL-CYCLODIPHOSPHATE + 2 Nodule_MNXM169 + Nodule_MNXM1 -> Nodule_HYDROXY-METHYL-BUTENYL-DIP + 2 Nodule_MNXM178 + Nodule_MNXM2  (compartment p)
   Genes: Nodule_GN7V-46685 or Nodule_GN7V-56149

1952. Nodule_R_ISPH2-RXN-NADP_p
   Nodule_HYDROXY-METHYL-BUTENYL-DIP + Nodule_MNXM1 + Nodule_NADPH -> Nodule_DELTA3-ISOPENTENYL-PP + Nodule_MNXM2 + Nodule_NADP  (compartment p)
   Genes: Nodule_GN7V-51486 or Nodule_GN7V-58447

1953. Nodule_R_FARNESYLTRANSTRANSFERASE-RXN_p
   Nodule_DELTA3-ISOPENTENYL-PP + Nodule_FARNESYL-PP -> Nodule_GERANYLGERANYL-PP + Nodule_PPI  (compartment p)
   Genes: Nodule_GN7V-62203 or Nodule_GN7V-54341 or Nodule_GN7V-49965 or Nodule_GN7V-51775 or Nodule_GN7V-53459 or Nodule_GN7V-63605 or Nodule_GN7V-50523 or Nodule_GN7V-62846 or Nodule_GN7V-61139 or Nodule_GN7V-47377

1954. Nodule_R_RXN-7658_p
   Nodule_GERANYLGERANYL-PP + Nodule_MNXM1 + Nodule_NADPH -> Nodule_CPD-7002 + Nodule_NADP  (compartment p)

1955. Nodule_R_RXN-7659_p
   Nodule_CPD-7002 + Nodule_MNXM1 + Nodule_NADPH -> Nodule_CPD-7003 + Nodule_NADP  (compartment p)

1956. Nodule_R_RXN-7660_p
   Nodule_CPD-7003 + Nodule_MNXM1 + Nodule_NADPH -> Nodule_NADP + Nodule_PHYTYL-PYROPHOSPHATE  (compartment p)

1957. Nodule_R_1.18.1.2-RXN_p
   2 Nodule_MNXM169 + Nodule_MNXM1 + Nodule_NADP <-> 2 Nodule_MNXM178 + Nodule_NADPH  (compartment p)
   Genes: Nodule_GN7V-54359 or Nodule_GN7V-40932 or Nodule_GN7V-58700 or Nodule_GN7V-42256 or Nodule_GN7V-51716 or Nodule_GN7V-52078

1958. Nodule_R_1.2.1.13-RXN_p
   Nodule_DPG + Nodule_MNXM1 + Nodule_NADPH -> Nodule_GAP + Nodule_MNXM9 + Nodule_NADP  (compartment p)
   Genes: Nodule_GN7V-46171 or Nodule_GN7V-44444 or Nodule_GN7V-54075 or Nodule_GN7V-52636 or Nodule_GN7V-53553 or Nodule_GN7V-54695 or Nodule_GN7V-57445 or Nodule_GN7V-63274

1959. Nodule_R_1TRANSKETO-RXN_p
   Nodule_D-SEDOHEPTULOSE-7-P + Nodule_GAP <-> Nodule_RIBOSE-5P + Nodule_XYLULOSE-5-PHOSPHATE  (compartment p)
   Genes: Nodule_GN7V-52131 or Nodule_GN7V-41794 or Nodule_GN7V-57735 or Nodule_GN7V-49313 or Nodule_GN7V-54496

1960. Nodule_R_PRPPSYN-RXN_p
   Nodule_ATP + Nodule_RIBOSE-5P -> Nodule_AMP + Nodule_MNXM1 + Nodule_PRPP  (compartment p)
   Genes: Nodule_GN7V-40519 or Nodule_GN7V-40545 or Nodule_GN7V-41199 or Nodule_GN7V-42011 or Nodule_GN7V-49448 or Nodule_GN7V-52088 or Nodule_GN7V-56598 or Nodule_GN7V-61153

1961. Nodule_R_2.3.1.180-RXN_p
   Nodule_ACETYL-COA + Nodule_MALONYL-ACP + Nodule_MNXM1 -> Nodule_Acetoacetyl-ACPs + Nodule_CO-A + Nodule_MNXM13  (compartment p)
   Genes: Nodule_GN7V-50614 or Nodule_GN7V-56900 or Nodule_GN7V-42109

1962. Nodule_R_RXN-9514_p
   Nodule_Acetoacetyl-ACPs + Nodule_MNXM1 + Nodule_NADPH -> Nodule_Beta-3-hydroxybutyryl-ACPs + Nodule_NADP  (compartment p)

1963. Nodule_R_4.2.1.58-RXN_p
   Nodule_Beta-3-hydroxybutyryl-ACPs -> Nodule_Crotonyl-ACPs + Nodule_MNXM2  (compartment p)
   Genes: Nodule_GN7V-50499 or Nodule_GN7V-53944 or Nodule_GN7V-64691 or Nodule_GN7V-66817 or Nodule_GN7V-67236

1964. Nodule_R_RXN-9657_p
   Nodule_Crotonyl-ACPs + Nodule_MNXM1 + Nodule_NADH -> Nodule_Butanoyl-ACPs + Nodule_NAD  (compartment p)
   Genes: Nodule_GN7V-46389 or Nodule_GN7V-45053 or Nodule_GN7V-40755 or Nodule_GN7V-51787

1965. Nodule_R_RXN-9516_p
   Nodule_Butanoyl-ACPs + Nodule_MALONYL-ACP + Nodule_MNXM1 -> Nodule_3-oxo-hexanoyl-ACPs + Nodule_ACP + Nodule_MNXM13  (compartment p)
   Genes: Nodule_GN7V-56671 or Nodule_GN7V-63542 or Nodule_GN7V-67204

1966. Nodule_R_RXN-9518_p
   Nodule_3-oxo-hexanoyl-ACPs + Nodule_MNXM1 + Nodule_NADPH -> Nodule_NADP + Nodule_R-3-hydroxyhexanoyl-ACPs  (compartment p)

1967. Nodule_R_6PGLUCONDEHYDROG-RXN_p
   Nodule_MNXM325 + Nodule_NADP -> Nodule_MNXM13 + Nodule_NADPH + Nodule_RIBULOSE-5P  (compartment p)

1968. Nodule_R_AIRCARBOXY-RXN_p
   Nodule_5-PHOSPHORIBOSYL-5-AMINOIMIDAZOLE + Nodule_MNXM13 -> 2 Nodule_MNXM1 + Nodule_PHOSPHORIBOSYL-CARBOXY-AMINOIMIDAZOLE  (compartment p)
   Genes: Nodule_GN7V-44135 or Nodule_GN7V-61615

1969. Nodule_R_2.7.7.60-RXN_p
   Nodule_2-C-METHYL-D-ERYTHRITOL-4-PHOSPHATE + Nodule_CTP + Nodule_MNXM1 -> Nodule_4-CYTIDINE-5-DIPHOSPHO-2-C + Nodule_PPI  (compartment p)
   Genes: Nodule_GN7V-54067

1970. Nodule_R_INORGPYROPHOSPHAT-RXN_p
   Nodule_MNXM2 + Nodule_PPI -> Nodule_MNXM1 + 2 Nodule_MNXM9  (compartment p)
   Genes: Nodule_GN7V-46444 or Nodule_GN7V-49466 or Nodule_GN7V-46090 or Nodule_GN7V-64113 or Nodule_GN7V-62885 or Nodule_GN7V-45335 or Nodule_GN7V-56475 or Nodule_GN7V-59272 or Nodule_GN7V-47792 or Nodule_GN7V-47565 or Nodule_GN7V-47076 or Nodule_GN7V-53102 or Nodule_GN7V-53619 or Nodule_GN7V-65081 or Nodule_GN7V-65632 or Nodule_GN7V-66359 or Nodule_GN7V-41666 or Nodule_GN7V-42119 or Nodule_GN7V-43763 or Nodule_GN7V-45923 or Nodule_GN7V-49114 or Nodule_GN7V-49735 or Nodule_GN7V-50412 or Nodule_GN7V-51924 or Nodule_GN7V-52041 or Nodule_GN7V-52653 or Nodule_GN7V-52861 or Nodule_GN7V-54500 or Nodule_GN7V-55259 or Nodule_GN7V-55782 or Nodule_GN7V-56148 or Nodule_GN7V-56190 or Nodule_GN7V-56434 or Nodule_GN7V-58080 or Nodule_GN7V-59401 or Nodule_GN7V-59535 or Nodule_GN7V-60217 or Nodule_GN7V-60448 or Nodule_GN7V-60665 or Nodule_GN7V-61407 or Nodule_GN7V-63272 or Nodule_GN7V-64459

1971. Nodule_R_ACETOLACTREDUCTOISOM-RXN_p
   Nodule_2-ACETO-LACTATE + Nodule_MNXM1 + Nodule_NADPH -> Nodule_CPD-13357 + Nodule_NADP  (compartment p)
   Genes: Nodule_GN7V-57181 or Nodule_GN7V-50702 or Nodule_GN7V-43829 or Nodule_GN7V-61805 or Nodule_GN7V-61743

1972. Nodule_R_DIHYDROXYISOVALDEHYDRAT-RXN_p
   Nodule_CPD-13357 -> Nodule_2-KETO-ISOVALERATE + Nodule_MNXM2  (compartment p)
   Genes: Nodule_GN7V-56374

1973. Nodule_R_3.1.2.14-RXN_p
   Nodule_MNXM2 + Nodule_Oleoyl-ACPs -> Nodule_ACP + Nodule_MNXM1 + Nodule_OLEATE-CPD  (compartment p)
   Genes: Nodule_GN7V-58550 or Nodule_GN7V-63640 or Nodule_GN7V-57616 or Nodule_GN7V-60234 or Nodule_GN7V-46107 or Nodule_GN7V-62767 or Nodule_GN7V-48299 or Nodule_GN7V-48470 or Nodule_GN7V-54418 or Nodule_GN7V-59092 or Nodule_GN7V-52771 or Nodule_GN7V-40651

1974. Nodule_R_MALONYL-COA-ACP-TRANSACYL-RXN_p
   Nodule_ACP + Nodule_MALONYL-COA -> Nodule_CO-A + Nodule_MALONYL-ACP  (compartment p)
   Genes: Nodule_GN7V-66194 or Nodule_GN7V-52895 or Nodule_GN7V-62419

1975. Nodule_R_ACETATE--COA-LIGASE-RXN_p
   Nodule_ACET + Nodule_ATP + Nodule_CO-A -> Nodule_ACETYL-COA + Nodule_AMP + Nodule_PPI  (compartment p)
   Genes: Nodule_GN7V-64443 or Nodule_GN7V-64134 or Nodule_GN7V-62579 or Nodule_GN7V-55356 or Nodule_GN7V-54760 or Nodule_GN7V-64601 or Nodule_GN7V-66135 or Nodule_GN7V-66698 or Nodule_GN7V-45324 or Nodule_GN7V-45906 or Nodule_GN7V-48352 or Nodule_GN7V-52612 or Nodule_GN7V-53208 or Nodule_GN7V-61052